Organism: Saccharomyces cerevisiae S288C
Source: YMDB

Proteins:
Probable 1-acyl-sn-glycerol-3-phosphate acyltransferase (SLC1, YDL052C, P33333); Glycerol-3-phosphate O-acyltransferase 1 (GPT1, YBL011W, P32784); Glycerol-3-phosphate O-acyltransferase 2 (GPT2, YKR067W, P36148); Lysophospholipid acyltransferase (ALE1, YOR175C, Q08548); CDP-diacylglycerol--glycerol-3-phosphate 3-phosphatidyltransferase (PGS1, YCL004W, P25578); Phosphatidate cytidylyltransferase (CDS1, YBR029C, P38221); Cardiolipin synthase (CRD1, YDL142C, Q07560); Lipase 5 (TGL5, YOR081C, Q12043); Lipase 4 (TGL4, YKR089C, P36165); Phosphatidylglycerophosphatase GEP4, mitochondrial (GEP4, YHR100C, P38812); Taz1p (N1NWI7); Cld1p (N1P9W4); Mitochondrial distribution and morphology protein 35 (MDM35, YKL053C-A, O60200); Mitochondrial distribution and morphology protein 10 (MDM10, YAL010C, P18409); Maintenance of mitochondrial morphology protein 1 (MMM1, YLL006W, P41800); Mitochondrial distribution and morphology protein 34 (MDM34, YGL219C, P53083); Phosphatidate cytidylyltransferase, mitochondrial (TAM41, YGR046W, P53230); Protein UPS1, mitochondrial (UPS1, YLR193C, Q05776); Lysophosphatidic acid:oleoyl-CoA acyltransferase 1 (LOA1, YPR139C, Q06508); Mitochondrial distribution and morphology protein 12 (MDM12, YOL009C, Q92328)

Metabolites:
Coenzyme A; Glycerol 3-phosphate; Pyrophosphate; LPA(16:0/0:0); Cytidine triphosphate; Palmityl-CoA; Dihydroxyacetone phosphate; Cytidine monophosphate; NADPH; NADP; hexadec-2-enoyl-CoA; palmitoyl-CoA; hydron; water; phosphate; PA(12:0/16:1(9Z)); PA(16:0/16:1(9Z)); CL(12:0/16:1(9Z)/22:1(11Z)/22:1(9Z)); 1-MLCL(0:0/16:0/16:0/16:0); 2-MLCL(16:0/16:0/16:0/0:0); CDP-DG(12:0/16:1(9Z)); CDP-DG(16:0/16:0); PGP(16:0/16:0); PG(16:0/16:0); Glycerone phosphate

Reactions of these enzymes among the pathway's metabolites:
1. CDP-DG(16:0/16:0) + Glycerol 3-phosphate => PGP(16:0/16:0) + hydron + Cytidine monophosphate; enzyme: CDP-diacylglycerol--glycerol-3-phosphate 3-phosphatidyltransferase (PGS1)
2. PGP(16:0/16:0) + water => phosphate + PG(16:0/16:0); enzyme: Phosphatidylglycerophosphatase GEP4, mitochondrial (GEP4)
3. PG(16:0/16:0) + CDP-DG(16:0/16:0) => Cytidine monophosphate + Hydrogen Ion + CL(12:0/16:1(9Z)/22:1(11Z)/22:1(9Z)); enzyme: Cardiolipin synthase (CRD1)
4. CL(12:0/16:1(9Z)/22:1(11Z)/22:1(9Z)) => 1-MLCL(0:0/16:0/16:0/16:0); enzyme: Cld1p (N1P9W4)
5. PA(12:0/16:1(9Z)) + Hydrogen Ion + Cytidine triphosphate => Pyrophosphate + CDP-DG(12:0/16:1(9Z)); enzyme: Phosphatidate cytidylyltransferase (CDS1), Phosphatidate cytidylyltransferase, mitochondrial (TAM41)
6. CDP-DG(12:0/16:1(9Z)) + Glycerol 3-phosphate => PGP(16:0/16:0) + Hydrogen Ion + Cytidine monophosphate; enzyme: CDP-diacylglycerol--glycerol-3-phosphate 3-phosphatidyltransferase (PGS1)
7. 2-MLCL(16:0/16:0/16:0/0:0) => CL(12:0/16:1(9Z)/22:1(11Z)/22:1(9Z)); enzyme: Taz1p (N1NWI7)

Pathway: Cardiolipin Biosynthesis CL(12:0/16:1(9Z)/22:1(11Z)/22:1(9Z)) (PW007901)